Model Exported from COBRA Toolbox (emilpaulitz/PCM): Calvin-Benson cycle
Organism: an organism or community that the file does not name
54 reactions and 24 genes.

- Malate + NAD+ + 0.447846 prot_standard → NADH + Pyruvate + CO2, carbon dioxide in the chloroplast. (S)-malate:NAD+ oxidoreductase (decarboxylating) (EC 1.1.1.38, 1.1.1.39), no gene assigned. Imported from aragem model, gpr from Uniprot
- H2O, water + Ribulose 1,5-bisphosphate + CO2, carbon dioxide + 1.14905 prot_G00315 + 3.58774 prot_O03042 → 2 H+, proton + 2 3-Phosphoglycerate + rubisco carboxylation/oxygenation constraint in the chloroplast. RuBisCO (EC 4.1.1.39), encoded by ATYo_0_1G59880 and AtCg00490.
- NADPH + Oxaloacetate + H+, proton + 0.00736568 prot_G01391 → NADP+ + Malate in the chloroplast. (S)-malate:NADP+ oxidoreductase (reversible) (EC 1.1.1.82), encoded by ATYo_0_5G57020.
- NADP+ + Malate + 0.00736568 prot_G01391 → NADPH + Oxaloacetate + H+, proton in the chloroplast. (S)-malate:NADP+ oxidoreductase (EC 1.1.1.82), encoded by ATYo_0_5G57020.
- Orthophosphate + Oxaloacetate + H+, proton + 0.447846 prot_standard → H2O, water + Phosphoenolpyruvate + CO2, carbon dioxide in the chloroplast. phosphate:oxaloacetate carboxy-lyase (adding phosphate;phosphoenolpyruvate-forming) (EC 4.1.1.31), no gene assigned. Imported from aragem model, gpr from Uniprot
- H2O, water + Fructose 1,6-bisphosphate + 4.18011 prot_G00855 → Orthophosphate + 2 H+, proton + D-Fructose 6-phosphate in the chloroplast. D-Fructose-1,6-bisphosphate 1-phosphohydrolase (EC 3.1.3.11), encoded by ATYo_0_3G49160.
- NADH + H+, proton + 3-Phospho-D-glyceroyl phosphate + 0.140667 prot_G00032 → Orthophosphate + Glyceraldehyde 3-phosphate + NAD+ in the chloroplast. D-glyceraldehyde-3-phosphate:NAD+ oxidoreductase (phosphorylating) (reversible) (EC 1.2.1.12, 1.2.1.59), encoded by ATYo_0_1G25310.
- Glyceraldehyde 3-phosphate + 0.00227774 prot_G00527 → glycerone phosphate in the chloroplast. D-glyceraldehyde-3-phosphate aldose-ketose-isomerase (EC 5.3.1.1), encoded by ATYo_0_2G20830.
- glycerone phosphate + 0.00711163 prot_G00527 → Glyceraldehyde 3-phosphate in the chloroplast. D-glyceraldehyde-3-phosphate aldose-ketose-isomerase (reversible) (EC 5.3.1.1), encoded by ATYo_0_2G20830.
- Orthophosphate + Glyceraldehyde 3-phosphate + NAD+ + 0.0862292 prot_G00032 → NADH + H+, proton + 3-Phospho-D-glyceroyl phosphate in the chloroplast. D-glyceraldehyde-3-phosphate:NAD+ oxidoreductase (phosphorylating) (EC 1.2.1.12, 1.2.1.59), encoded by ATYo_0_1G25310.
- NADH + H+, proton + 3-Phospho-D-glyceroyl phosphate + 0.140475 prot_G00365 → Orthophosphate + Glyceraldehyde 3-phosphate + NAD+ in the chloroplast. D-glyceraldehyde-3-phosphate:NAD+ oxidoreductase (phosphorylating) (reversible) (EC 1.2.1.12, 1.2.1.59), encoded by ATYo_0_1G71650.
- Orthophosphate + Glyceraldehyde 3-phosphate + NAD+ + 0.0861111 prot_G00365 → NADH + H+, proton + 3-Phospho-D-glyceroyl phosphate in the chloroplast. D-glyceraldehyde-3-phosphate:NAD+ oxidoreductase (phosphorylating) (EC 1.2.1.12, 1.2.1.59), encoded by ATYo_0_1G71650.
- NADPH + H+, proton + 3-Phospho-D-glyceroyl phosphate + 0.0234215 prot_G00796 → NADP+ + Orthophosphate + Glyceraldehyde 3-phosphate in the chloroplast. D-glyceraldehyde-3-phosphate:NADP+ oxidoreductase (phosphorylating) (EC 1.2.1.13, 1.2.1.59), encoded by ATYo_0_3G35610.
- D-Fructose 6-phosphate + Glyceraldehyde 3-phosphate + 0.173307 prot_G00465 → 2 H+, proton + Xylulose 5-phosphate + Erythrose 4-phosphate in the chloroplast. D-Fructose 6-phosphate:D-glyceraldehyde-3-phosphate glycolaldehyde transferase (EC 2.2.1.1), encoded by ATYo_0_2G43730.
- NADPH + H+, proton + 3-Phospho-D-glyceroyl phosphate + 0.0236224 prot_G00114 + 0.0262377 prot_G00337 → NADP+ + Orthophosphate + Glyceraldehyde 3-phosphate in the chloroplast. D-glyceraldehyde-3-phosphate:NADP+ oxidoreductase (phosphorylating) (EC 1.2.1.13, 1.2.1.59), encoded by ATYo_0_1G22040 and ATYo_0_1G42180.
- D-Fructose 6-phosphate + Glyceraldehyde 3-phosphate + 0.173354 prot_G00918 → 2 H+, proton + Xylulose 5-phosphate + Erythrose 4-phosphate in the chloroplast. D-Fructose 6-phosphate:D-glyceraldehyde-3-phosphate glycolaldehyde transferase (EC 2.2.1.1), encoded by ATYo_0_3G55460.
- NADPH + H+, proton + 3-Phospho-D-glyceroyl phosphate + 0.0236224 prot_G00114 + 0.0234215 prot_G00796 → NADP+ + Orthophosphate + Glyceraldehyde 3-phosphate in the chloroplast. D-glyceraldehyde-3-phosphate:NADP+ oxidoreductase (phosphorylating) (EC 1.2.1.13, 1.2.1.59), encoded by ATYo_0_1G22040 and ATYo_0_3G35610.
- 4 H+, proton + glycerone phosphate + Glyceraldehyde 3-phosphate + 1.22417 prot_G00420 → Fructose 1,6-bisphosphate in the chloroplast. D-fructose-1,6-bisphosphate D-glyceraldehyde-3-phosphate-lyase (glycerone-phosphate-forming) (reversible) (EC 4.1.2.13), encoded by ATYo_0_2G10100.
- Fructose 1,6-bisphosphate + 0.151835 prot_G00420 → 4 H+, proton + glycerone phosphate + Glyceraldehyde 3-phosphate in the chloroplast. D-fructose-1,6-bisphosphate D-glyceraldehyde-3-phosphate-lyase (glycerone-phosphate-forming) (EC 4.1.2.13), encoded by ATYo_0_2G10100.
- NADPH + H+, proton + 3-Phospho-D-glyceroyl phosphate + 0.0262377 prot_G00337 + 0.0234215 prot_G00796 → NADP+ + Orthophosphate + Glyceraldehyde 3-phosphate in the chloroplast. D-glyceraldehyde-3-phosphate:NADP+ oxidoreductase (phosphorylating) (EC 1.2.1.13, 1.2.1.59), encoded by ATYo_0_1G42180 and ATYo_0_3G35610.
- 4 H+, proton + glycerone phosphate + Glyceraldehyde 3-phosphate + 1.24014 prot_G00427 → Fructose 1,6-bisphosphate in the chloroplast. D-fructose-1,6-bisphosphate D-glyceraldehyde-3-phosphate-lyase (glycerone-phosphate-forming) (reversible) (EC 4.1.2.13), encoded by ATYo_0_2G21000.
- Fructose 1,6-bisphosphate + 0.153816 prot_G00427 → 4 H+, proton + glycerone phosphate + Glyceraldehyde 3-phosphate in the chloroplast. D-fructose-1,6-bisphosphate D-glyceraldehyde-3-phosphate-lyase (glycerone-phosphate-forming) (EC 4.1.2.13), encoded by ATYo_0_2G21000.
- 2 H+, proton + Xylulose 5-phosphate + Erythrose 4-phosphate + 0.173307 prot_G00465 → D-Fructose 6-phosphate + Glyceraldehyde 3-phosphate in the chloroplast. D-Fructose 6-phosphate:D-glyceraldehyde-3-phosphate glycolaldehyde transferase (reversible) (EC 2.2.1.1), encoded by ATYo_0_2G43730.
- 4 H+, proton + glycerone phosphate + Glyceraldehyde 3-phosphate + 1.24274 prot_G00955 → Fructose 1,6-bisphosphate in the chloroplast. D-fructose-1,6-bisphosphate D-glyceraldehyde-3-phosphate-lyase (glycerone-phosphate-forming) (reversible) (EC 4.1.2.13), encoded by ATYo_0_4G46330.
- Fructose 1,6-bisphosphate + 0.154139 prot_G00955 → 4 H+, proton + glycerone phosphate + Glyceraldehyde 3-phosphate in the chloroplast. D-fructose-1,6-bisphosphate D-glyceraldehyde-3-phosphate-lyase (glycerone-phosphate-forming) (EC 4.1.2.13), encoded by ATYo_0_4G46330.
- 2 H+, proton + Xylulose 5-phosphate + Erythrose 4-phosphate + 0.173354 prot_G00918 → D-Fructose 6-phosphate + Glyceraldehyde 3-phosphate in the chloroplast. D-Fructose 6-phosphate:D-glyceraldehyde-3-phosphate glycolaldehyde transferase (reversible) (EC 2.2.1.1), encoded by ATYo_0_3G55460.
- Glyceraldehyde 3-phosphate + alpha,beta-Dihydroxyethyl-TPP + 0.173307 prot_G00465 → ThPP, Thiamine pyrophosphate + 2 H+, proton + Xylulose 5-phosphate in the chloroplast. D-xylulose-5-phosphate:thiamin diphosphate glycolaldehydetransferase; (reversible) (EC 2.2.1.1), encoded by ATYo_0_2G43730.
- ThPP, Thiamine pyrophosphate + 2 H+, proton + Xylulose 5-phosphate + 0.173307 prot_G00465 → Glyceraldehyde 3-phosphate + alpha,beta-Dihydroxyethyl-TPP in the chloroplast. D-xylulose-5-phosphate:thiamin diphosphate glycolaldehydetransferase; (EC 2.2.1.1), encoded by ATYo_0_2G43730.
- Glyceraldehyde 3-phosphate + alpha,beta-Dihydroxyethyl-TPP + 0.173354 prot_G00918 → ThPP, Thiamine pyrophosphate + 2 H+, proton + Xylulose 5-phosphate in the chloroplast. D-xylulose-5-phosphate:thiamin diphosphate glycolaldehydetransferase; (reversible) (EC 2.2.1.1), encoded by ATYo_0_3G55460.
- ThPP, Thiamine pyrophosphate + 2 H+, proton + Xylulose 5-phosphate + 0.173354 prot_G00918 → Glyceraldehyde 3-phosphate + alpha,beta-Dihydroxyethyl-TPP in the chloroplast. D-xylulose-5-phosphate:thiamin diphosphate glycolaldehydetransferase; (EC 2.2.1.1), encoded by ATYo_0_3G55460.
- D-Ribose 5-phosphate + alpha,beta-Dihydroxyethyl-TPP + 0.173307 prot_G00465 → ThPP, Thiamine pyrophosphate + 2 H+, proton + Sedoheptulose 7-phosphate in the chloroplast. D-sedoheptulose-7-phosphate:thiamin diphosphate glycolaldehydetransferase (reversible) (EC 2.2.1.1), encoded by ATYo_0_2G43730.
- ThPP, Thiamine pyrophosphate + 2 H+, proton + Sedoheptulose 7-phosphate + 0.173307 prot_G00465 → D-Ribose 5-phosphate + alpha,beta-Dihydroxyethyl-TPP in the chloroplast. D-sedoheptulose-7-phosphate:thiamin diphosphate glycolaldehydetransferase (EC 2.2.1.1), encoded by ATYo_0_2G43730.
- D-Ribose 5-phosphate + 0.000129957 prot_G00699 → Ribulose 5-phosphate in the chloroplast. D-ribose-5-phosphate aldose-ketose-isomerase (EC 5.3.1.6), encoded by ATYo_0_3G13920.
- Ribulose 5-phosphate + 0.00196447 prot_G00699 → D-Ribose 5-phosphate in the chloroplast. D-ribose-5-phosphate aldose-ketose-isomerase (reversible) (EC 5.3.1.6), encoded by ATYo_0_3G13920.
- D-Ribose 5-phosphate + alpha,beta-Dihydroxyethyl-TPP + 0.173354 prot_G00918 → ThPP, Thiamine pyrophosphate + 2 H+, proton + Sedoheptulose 7-phosphate in the chloroplast. D-sedoheptulose-7-phosphate:thiamin diphosphate glycolaldehydetransferase (reversible) (EC 2.2.1.1), encoded by ATYo_0_3G55460.
- ThPP, Thiamine pyrophosphate + 2 H+, proton + Sedoheptulose 7-phosphate + 0.173354 prot_G00918 → D-Ribose 5-phosphate + alpha,beta-Dihydroxyethyl-TPP in the chloroplast. D-sedoheptulose-7-phosphate:thiamin diphosphate glycolaldehydetransferase (EC 2.2.1.1), encoded by ATYo_0_3G55460.
- Adenosine 5-triphosphate + Ribulose 5-phosphate + 0.0168559 prot_G00004 → Adenosine 5-diphosphate + H+, proton + Ribulose 1,5-bisphosphate in the chloroplast. Ru5P kinase (EC 2.7.1.19), encoded by ATYo_0_1G38810.
- Adenosine 5-diphosphate + 3-Phospho-D-glyceroyl phosphate + 0.00435667 prot_G00138 → Adenosine 5-triphosphate + 3-Phosphoglycerate in the chloroplast. ATP:3-phospho-D-glycerate 1-phosphotransferase (reversible) (EC 2.7.2.3), encoded by ATYo_0_1G51650.
- Adenosine 5-triphosphate + 3-Phosphoglycerate + 0.135432 prot_G00138 → Adenosine 5-diphosphate + 3-Phospho-D-glyceroyl phosphate in the chloroplast. ATP:3-phospho-D-glycerate 1-phosphotransferase (EC 2.7.2.3), encoded by ATYo_0_1G51650.
- Adenosine 5-diphosphate + 3-Phospho-D-glyceroyl phosphate + 0.00436922 prot_G00692 → Adenosine 5-triphosphate + 3-Phosphoglycerate in the chloroplast. ATP:3-phospho-D-glycerate 1-phosphotransferase (reversible) (EC 2.7.2.3), encoded by ATYo_0_3G21610.
- Adenosine 5-triphosphate + 3-Phosphoglycerate + 0.135823 prot_G00692 → Adenosine 5-diphosphate + 3-Phospho-D-glyceroyl phosphate in the chloroplast. ATP:3-phospho-D-glycerate 1-phosphotransferase (EC 2.7.2.3), encoded by ATYo_0_3G21610.
- H2O, water + Ribulose 1,5-bisphosphate + CO2, carbon dioxide + 1.15244 prot_G01211 + 3.58774 prot_O03042 → 2 H+, proton + 2 3-Phosphoglycerate + rubisco carboxylation/oxygenation constraint in the chloroplast. RuBisCO (EC 4.1.1.39), encoded by ATYo_0_5G38050 and AtCg00490.
- H2O, water + Ribulose 1,5-bisphosphate + CO2, carbon dioxide + 1.15257 prot_G01265 + 3.58774 prot_O03042 → 2 H+, proton + 2 3-Phosphoglycerate + rubisco carboxylation/oxygenation constraint in the chloroplast. RuBisCO (EC 4.1.1.39), encoded by ATYo_0_5G38060 and AtCg00490.
- glycerone phosphate + Erythrose 4-phosphate + 1.22417 prot_G00420 → Sedoheptulose 1,7-bisphosphate in the chloroplast. sedoheptulose 1,7-bisphosphate D-glyceraldehyde-3-phosphate-lyase (reversible) (EC 4.1.2.13), encoded by ATYo_0_2G10100.
- Sedoheptulose 1,7-bisphosphate + 3264.44 prot_G00420 → glycerone phosphate + Erythrose 4-phosphate in the chloroplast. sedoheptulose 1,7-bisphosphate D-glyceraldehyde-3-phosphate-lyase (EC 4.1.2.13), encoded by ATYo_0_2G10100.
- glycerone phosphate + Erythrose 4-phosphate + 1.24014 prot_G00427 → Sedoheptulose 1,7-bisphosphate in the chloroplast. sedoheptulose 1,7-bisphosphate D-glyceraldehyde-3-phosphate-lyase (reversible) (EC 4.1.2.13), encoded by ATYo_0_2G21000.
- Sedoheptulose 1,7-bisphosphate + 3307.04 prot_G00427 → glycerone phosphate + Erythrose 4-phosphate in the chloroplast. sedoheptulose 1,7-bisphosphate D-glyceraldehyde-3-phosphate-lyase (EC 4.1.2.13), encoded by ATYo_0_2G21000.
- glycerone phosphate + Erythrose 4-phosphate + 1.24274 prot_G00955 → Sedoheptulose 1,7-bisphosphate in the chloroplast. sedoheptulose 1,7-bisphosphate D-glyceraldehyde-3-phosphate-lyase (reversible) (EC 4.1.2.13), encoded by ATYo_0_4G46330.
- Sedoheptulose 1,7-bisphosphate + 3313.98 prot_G00955 → glycerone phosphate + Erythrose 4-phosphate in the chloroplast. sedoheptulose 1,7-bisphosphate D-glyceraldehyde-3-phosphate-lyase (EC 4.1.2.13), encoded by ATYo_0_4G46330.
- H2O, water + Sedoheptulose 1,7-bisphosphate + 2.33294 prot_G00690 → Orthophosphate + Sedoheptulose 7-phosphate in the chloroplast. Sedoheptulose 1,7-bisphosphate 1-phosphohydrolase (EC 3.1.3.11, 3.1.3.37), encoded by ATYo_0_3G50840.
- Glutamate + Oxaloacetate + 0.0205236 prot_G00526 → alpha-Ketoglutarate, 2-Oxoglutarate + Aspartate in the chloroplast. L-Aspartate:2-oxoglutarate aminotransferase (reversible) (EC 2.6.1.1), encoded by ATYo_0_2G21800.
- alpha-Ketoglutarate, 2-Oxoglutarate + Aspartate + 0.0205236 prot_G00526 → Glutamate + Oxaloacetate in the chloroplast. L-Aspartate:2-oxoglutarate aminotransferase (EC 2.6.1.1), encoded by ATYo_0_2G21800.
- Glutamate + Oxaloacetate + 0.0206248 prot_G01093 → alpha-Ketoglutarate, 2-Oxoglutarate + Aspartate in the chloroplast. L-Aspartate:2-oxoglutarate aminotransferase (reversible) (EC 2.6.1.1), encoded by ATYo_0_4G39360.
- alpha-Ketoglutarate, 2-Oxoglutarate + Aspartate + 0.0206248 prot_G01093 → Glutamate + Oxaloacetate in the chloroplast. L-Aspartate:2-oxoglutarate aminotransferase (EC 2.6.1.1), encoded by ATYo_0_4G39360.

Genes: ATYo_0_5G57020, ATYo_0_2G21800, ATYo_0_4G39360, ATYo_0_3G49160, ATYo_0_2G20830, ATYo_0_3G13920, ATYo_0_1G25310, ATYo_0_1G71650, ATYo_0_3G35610, ATYo_0_1G22040, ATYo_0_1G42180, ATYo_0_2G43730, ATYo_0_3G55460, ATYo_0_2G10100, ATYo_0_2G21000, ATYo_0_4G46330, ATYo_0_1G51650, ATYo_0_3G21610, ATYo_0_3G50840, ATYo_0_1G59880, AtCg00490, ATYo_0_5G38050, ATYo_0_5G38060, ATYo_0_1G38810